A KEGG organism pathway
Organism: Burkholderia mallei BMQ (Prokaryotes > Bacteria > Betaproteobacteria > Burkholderia) (part 4 of 9)
Projected from a reference pathway through KEGG orthologs, so not all of it need apply to this organism.

[Reaction sequence 50]
(3) From the substrate of step 1: Octanoyl-[acp] <=> [Glycine cleavage system H]-N6-octanoyl-L-lysine. Octanoyl-[acp] + Glycine cleavage system H <=> [Glycine cleavage system H]-N6-octanoyl-L-lysine + Acyl-carrier protein (R12428, EC 2.3.1.181). Catalysed by lipoyl(octanoyl) transferase: lipB.
(4) [Glycine cleavage system H]-N6-octanoyl-L-lysine <=> Dihydrolipoylprotein. [Glycine cleavage system H]-N6-octanoyl-L-lysine + [Fe-S] cluster scaffold protein carrying a [4Fe-4S]2+ cluster + 2 S-Adenosyl-L-methionine + 2 Reduced [2Fe-2S] ferredoxin + 8 H+ <=> Dihydrolipoylprotein + [Fe-S] cluster scaffold protein + 2 Hydrogen sulfide + 4 Fe2+ + 2 L-Methionine + 2 5'-Deoxyadenosine + 2 Oxidized [2Fe-2S] ferredoxin (R12424, EC 2.8.1.8). Catalysed by lipoyl synthase: lipA.

[Reaction sequence 51]
(1) GMP <=> Guanosine. GMP + H2O <=> Guanosine + Orthophosphate (R01227, EC 3.1.3.5). Catalysed by 5'/3'-nucleotidase: surE.
(2) Guanosine <=> Guanine. Guanosine + Orthophosphate <=> Guanine + alpha-D-Ribose 1-phosphate (R02147, EC 2.4.2.1). Catalysed by purine-nucleoside/S-methyl-5'-thioadenosine phosphorylase / adenosine deaminase: DM76_3155.
(3) Guanine <=> Xanthine. Guanine + H2O <=> Xanthine + Ammonia (R01676, EC 3.5.4.3). Catalysed by guanine deaminase: guaD (DM76_1779).
(4) Xanthine <=> Urate. Reaction R02103 (xdhA, xdhB), as in step 7 of reaction sequence 28.

[Reaction sequence 52]
(1) Sedoheptulose 7-phosphate <=> D-glycero-alpha-D-manno-Heptose 7-phosphate (R09769, EC 5.3.1.28). Catalysed by D-sedoheptulose 7-phosphate isomerase: DM76_1086, gmhA.
(2) D-glycero-alpha-D-manno-Heptose 7-phosphate <=> D-glycero-alpha-D-manno-Heptose 1,7-bisphosphate. D-glycero-alpha-D-manno-Heptose 7-phosphate + ATP <=> D-glycero-alpha-D-manno-Heptose 1,7-bisphosphate + ADP (R09770, EC 2.7.1.168). Catalysed by D-glycero-alpha-D-manno-heptose-7-phosphate kinase: DM76_1466.
(3) D-glycero-alpha-D-manno-Heptose 1,7-bisphosphate <=> D-glycero-alpha-D-manno-Heptose 1-phosphate. D-glycero-alpha-D-manno-Heptose 1,7-bisphosphate + H2O <=> D-glycero-alpha-D-manno-Heptose 1-phosphate + Orthophosphate (R09771, EC 3.1.3.83). Catalysed by D-glycero-D-manno-heptose 1,7-bisphosphate phosphatase: gmhB, DM76_1597, DM76_4501.
(4) D-glycero-alpha-D-manno-Heptose 1-phosphate <=> GDP-D-glycero-alpha-D-manno-heptose. D-glycero-alpha-D-manno-Heptose 1-phosphate + GTP <=> GDP-D-glycero-alpha-D-manno-heptose + Diphosphate (R09772, EC 2.7.7.71). Catalysed by D-glycero-alpha-D-manno-heptose 1-phosphate guanylyltransferase: DM76_1468.

[Reaction sequence 53]
(1) 1,6-Anhydro-N-acetyl-beta-muramate <=> N-Acetylmuramic acid 6-phosphate. ATP + 1,6-Anhydro-N-acetyl-beta-muramate + H2O <=> ADP + N-Acetylmuramic acid 6-phosphate (R12755, EC 2.7.1.170). Catalysed by anhydro-N-acetylmuramic acid kinase: anmK (DM76_1414).
(2) N-Acetylmuramic acid 6-phosphate <=> N-Acetylmuramate. N-Acetylmuramic acid 6-phosphate + H2O <=> N-Acetylmuramate + Orthophosphate (R11785, EC 3.1.3.105). Catalysed by N-acetyl-D-muramate 6-phosphate phosphatase: gph (DM76_1797).
(3) N-Acetylmuramate <=> N-Acetylmuramic acid alpha-1-phosphate. N-Acetylmuramate + ATP <=> N-Acetylmuramic acid alpha-1-phosphate + ADP (R11024, EC 2.7.1.221). Catalysed by N-acetylmuramate 1-kinase: DM76_1588.
(4) N-Acetylmuramic acid alpha-1-phosphate <=> UDP-N-acetylmuramate. N-Acetylmuramic acid alpha-1-phosphate + UTP <=> UDP-N-acetylmuramate + Diphosphate (R11025, EC 2.7.7.99). Catalysed by N-acetyl-alpha-D-muramate 1-phosphate uridylyltransferase: DM76_1587.

[Reaction sequence 54]
(1) 3-Phospho-D-glycerate <=> 3-Phosphonooxypyruvate. 3-Phospho-D-glycerate + NAD+ <=> 3-Phosphonooxypyruvate + NADH + H+ (R01513, EC 1.1.1.95). Catalysed by D-3-phosphoglycerate dehydrogenase / 2-oxoglutarate reductase: DM76_1519.
(2) 3-Phosphonooxypyruvate <=> O-Phospho-L-serine. O-Phospho-L-serine + 2-Oxoglutarate <=> 3-Phosphonooxypyruvate + L-Glutamate (R04173, EC 2.6.1.52). Catalysed by phosphoserine aminotransferase: serC (DM76_1802), serC (DM76_248).
(3) O-Phospho-L-serine <=> L-Serine. O-Phospho-L-serine + H2O <=> L-Serine + Orthophosphate (R00582, EC 3.1.3.3). Catalysed by phosphoserine phosphatase: serB (DM76_3145).

[Reaction sequence 55]
(1) Chorismate <=> Prephenate (R01715, EC 5.4.99.5). Catalysed by chorismate mutase: DM76_1762; chorismate mutase / prephenate dehydratase: pheA (DM76_1803).
(2) Prephenate <=> Phenylpyruvate. Prephenate <=> Phenylpyruvate + H2O + CO2 (R01373, EC 4.2.1.51, 4.2.1.91). Catalysed by cyclohexadienyl dehydratase: pheC (DM76_970); chorismate mutase / prephenate dehydratase: pheA.
(3) Phenylpyruvate <=> L-Phenylalanine. L-Phenylalanine + 2-Oxoglutarate <=> Phenylpyruvate + L-Glutamate (R00694, EC 2.6.1.57, 2.6.1.9). Catalysed by histidinol-phosphate aminotransferase: hisC; aromatic-amino-acid transaminase: tyrB, DM76_4837.

[Reaction sequence 56]
(1) L-Glutamate <=> L-Glutamyl 5-phosphate. ATP + L-Glutamate <=> ADP + L-Glutamyl 5-phosphate (R00239, EC 2.7.2.11). Catalysed by glutamate 5-kinase: proB (DM76_694).
(2) L-Glutamyl 5-phosphate <=> L-Glutamate 5-semialdehyde. L-Glutamate 5-semialdehyde + Orthophosphate + NADP+ <=> L-Glutamyl 5-phosphate + NADPH + H+ (R03313, EC 1.2.1.41). Catalysed by glutamate-5-semialdehyde dehydrogenase: proA (DM76_625).
(3) L-Glutamate 5-semialdehyde <=> (S)-1-Pyrroline-5-carboxylate. L-Glutamate 5-semialdehyde <=> (S)-1-Pyrroline-5-carboxylate + H2O (R03314). Non-enzymatic.
(4) (S)-1-Pyrroline-5-carboxylate <=> L-Proline. L-Proline + NADP+ <=> (S)-1-Pyrroline-5-carboxylate + NADPH + H+ (R01251, EC 1.5.1.2). Catalysed by pyrroline-5-carboxylate reductase: proC (DM76_1353).

[Reaction sequence 57]
(1) Triacylglycerol <=> 1,2-Diacyl-sn-glycerol. Triacylglycerol + H2O <=> 1,2-Diacyl-sn-glycerol + Fatty acid (R02250, EC 3.1.1.3). Catalysed by triacylglycerol lipase: lip (DM76_4429).
(2) 1,2-Diacyl-sn-glycerol <=> 1-Acylglycerol. 1,2-Diacyl-sn-glycerol + H2O <=> 1-Acylglycerol + Fatty acid (R02687, EC 3.1.1.3). Catalysed by triacylglycerol lipase: lip.
(3) 1-Acylglycerol <=> Glycerol. 1-Acylglycerol + H2O <=> Glycerol + Fatty acid (R01351, EC 3.1.1.23). Catalysed by acylglycerol lipase: DM76_1819.

[Reaction sequence 58]
(1) alpha-D-Glucose <=> alpha-D-Glucose 6-phosphate. Reaction R01786 (glk), as in step 1 of reaction sequence 8.
(2) alpha-D-Glucose 6-phosphate <=> D-Glucose 1-phosphate. D-Glucose 1-phosphate <=> alpha-D-Glucose 6-phosphate (R00959, EC 5.4.2.2). Catalysed by phosphomannomutase / phosphoglucomutase: DM76_2257.
(3) D-Glucose 1-phosphate <=> UDP-glucose. UTP + D-Glucose 1-phosphate <=> Diphosphate + UDP-glucose (R00289, EC 2.7.7.9). Catalysed by UTP--glucose-1-phosphate uridylyltransferase: galU (DM76_2118), galU (DM76_3977).

[Reaction sequence 59]
(1) Choline <=> Betaine aldehyde. Choline + Acceptor <=> Betaine aldehyde + Reduced acceptor (R01025, EC 1.1.99.1). Catalysed by choline dehydrogenase: betA (DM76_3419).
(2) Betaine aldehyde <=> Betaine. Betaine aldehyde + NAD+ + H2O <=> Betaine + NADH + 2 H+ (R02565, EC 1.2.1.8). Catalysed by betaine-aldehyde dehydrogenase: betB (DM76_3420). Alternatively: Betaine aldehyde + NADP+ + H2O <=> Betaine + NADPH + 2 H+ (R02566, EC 1.2.1.8). Catalysed by betaine-aldehyde dehydrogenase: betB.

[Reaction sequence 60]
(1) Nitrate <=> Nitrite. Nitrite + Acceptor + H2O <=> Nitrate + Reduced acceptor (R00798, EC 1.7.99.-). Catalysed by nitrate reductase / nitrite oxidoreductase, alpha subunit: DM76_2203; nitrate reductase / nitrite oxidoreductase, beta subunit: narH (DM76_2202); assimilatory nitrate reductase catalytic subunit: DM76_1041; nitrate reductase gamma subunit: narI (DM76_2200).
(2) Nitrite <=> Ammonia. Ammonia + 3 NAD+ + 2 H2O <=> Nitrite + 3 NADH + 3 H+ (R00787, EC 1.7.1.15, 1.7.1.4). Catalysed by nitrite reductase (NADH) large subunit: nirB (DM76_3528); nitrite reductase (NADH) small subunit: nirD (DM76_3529); nitrite reductase [NAD(P)H] small subunit: DM76_1042; nitrite reductase [NAD(P)H] large subunit: nirB (DM76_1043). Alternatively: Ammonia + 3 NADP+ + 2 H2O <=> Nitrite + 3 NADPH + 3 H+ (R00789, EC 1.7.1.4). Catalysed by nitrite reductase [NAD(P)H] small subunit: DM76_1042; nitrite reductase [NAD(P)H] large subunit: nirB.

[Reaction sequence 61]
(1) Phosphatidylethanolamine <=> Phosphatidyl-N-methylethanolamine. S-Adenosyl-L-methionine + Phosphatidylethanolamine <=> S-Adenosyl-L-homocysteine + Phosphatidyl-N-methylethanolamine (R02056, EC 2.1.1.17). Catalysed by phosphatidylethanolamine/phosphatidyl-N-methylethanolamine N-methyltransferase: DM76_1794.
(2) Phosphatidyl-N-methylethanolamine <=> Phosphatidyl-N-dimethylethanolamine. S-Adenosyl-L-methionine + Phosphatidyl-N-methylethanolamine <=> S-Adenosyl-L-homocysteine + Phosphatidyl-N-dimethylethanolamine (R03424, EC 2.1.1.71). Catalysed by phosphatidylethanolamine/phosphatidyl-N-methylethanolamine N-methyltransferase: DM76_1794.
(3) Phosphatidyl-N-dimethylethanolamine <=> Phosphatidylcholine. S-Adenosyl-L-methionine + Phosphatidyl-N-dimethylethanolamine <=> S-Adenosyl-L-homocysteine + Phosphatidylcholine (R01320, EC 2.1.1.71). Catalysed by phosphatidylethanolamine/phosphatidyl-N-methylethanolamine N-methyltransferase: DM76_1794.

[Reaction sequence 62]
(1) Phosphatidate <=> CDP-diacylglycerol. CTP + Phosphatidate <=> Diphosphate + CDP-diacylglycerol (R01799, EC 2.7.7.41). Catalysed by phosphatidate cytidylyltransferase: DM76_180.
(2) CDP-diacylglycerol <=> Phosphatidylserine. CDP-diacylglycerol + L-Serine <=> CMP + Phosphatidylserine (R01800, EC 2.7.8.8). Catalysed by CDP-diacylglycerol---serine O-phosphatidyltransferase: pssA (DM76_2578).
(3) Phosphatidylserine <=> Phosphatidylethanolamine. Phosphatidylserine <=> Phosphatidylethanolamine + CO2 (R02055, EC 4.1.1.65). Catalysed by phosphatidylserine decarboxylase: DM76_2577, DM76_4496.

[Reaction sequence 63]
(1) Carbamoyl phosphate + L-Ornithine <=> L-Citrulline. Carbamoyl phosphate + L-Ornithine <=> Orthophosphate + L-Citrulline (R01398, EC 2.1.3.3). Catalysed by ornithine carbamoyltransferase: argF (DM76_1745), argF (DM76_2994).
(2) L-Citrulline + L-Aspartate <=> N-(L-Arginino)succinate. ATP + L-Citrulline + L-Aspartate <=> AMP + Diphosphate + N-(L-Arginino)succinate (R01954, EC 6.3.4.5). Catalysed by argininosuccinate synthase: argG (DM76_541).
(3) N-(L-Arginino)succinate <=> L-Arginine + Fumarate. N-(L-Arginino)succinate <=> Fumarate + L-Arginine (R01086, EC 4.3.2.1). Catalysed by argininosuccinate lyase: argH (DM76_2051), DM76_243.

[Reaction sequence 64]
(1) D-Fructose 6-phosphate <=> D-Mannose 6-phosphate. D-Mannose 6-phosphate <=> D-Fructose 6-phosphate (R00772, EC 5.3.1.8). Catalysed by mannose-6-phosphate isomerase: DM76_4156; mannose-1-phosphate guanylyltransferase / mannose-6-phosphate isomerase: DM76_1451, DM76_403, DM76_4155.
(2) D-Mannose 6-phosphate <=> D-Mannose 1-phosphate (R01818, EC 5.4.2.8). Catalysed by phosphomannomutase / phosphoglucomutase: DM76_2257.
(3) D-Mannose 1-phosphate <=> GDP-mannose. GTP + D-Mannose 1-phosphate <=> Diphosphate + GDP-mannose (R00885, EC 2.7.7.13). Catalysed by mannose-1-phosphate guanylyltransferase / mannose-6-phosphate isomerase: DM76_1451, DM76_403, DM76_4155.

[Reaction sequence 65]
(1) GDP-mannose <=> GDP-4-dehydro-6-deoxy-D-mannose. GDP-mannose <=> GDP-4-dehydro-6-deoxy-D-mannose + H2O (R00888, EC 4.2.1.47). Catalysed by GDPmannose 4,6-dehydratase: gmd (DM76_3985).
(2) GDP-4-dehydro-6-deoxy-D-mannose <=> GDP-6-deoxy-D-mannose. GDP-6-deoxy-D-mannose + NAD+ <=> GDP-4-dehydro-6-deoxy-D-mannose + NADH + H+ (R03397, EC 1.1.1.281). Catalysed by GDP-4-dehydro-6-deoxy-D-mannose reductase: DM76_1465. Alternatively: GDP-6-deoxy-D-mannose + NADP+ <=> GDP-4-dehydro-6-deoxy-D-mannose + NADPH + H+ (R03399, EC 1.1.1.281). Catalysed by GDP-4-dehydro-6-deoxy-D-mannose reductase: DM76_1465.

[Reaction sequence 66]
(1) GDP-mannose <=> GDP-4-dehydro-6-deoxy-D-mannose. Reaction R00888 (gmd), as in step 1 of reaction sequence 65.
(2) GDP-4-dehydro-6-deoxy-D-mannose <=> GDP-6-deoxy-D-talose. GDP-6-deoxy-D-talose + NAD+ <=> GDP-4-dehydro-6-deoxy-D-mannose + NADH + H+ (R03396, EC 1.1.1.135). Catalysed by GDP-6-deoxy-D-talose 4-dehydrogenase: DM76_3987. Alternatively: GDP-6-deoxy-D-talose + NADP+ <=> GDP-4-dehydro-6-deoxy-D-mannose + NADPH + H+ (R03398, EC 1.1.1.135). Catalysed by GDP-6-deoxy-D-talose 4-dehydrogenase: DM76_3987.

[Reaction sequence 67]
(1) L-Glutamate <=> gamma-L-Glutamyl-L-cysteine. ATP + L-Glutamate + L-Cysteine <=> ADP + Orthophosphate + gamma-L-Glutamyl-L-cysteine (R00894, EC 6.3.2.2). Catalysed by glutamate---cysteine ligase: gshA (DM76_1500), gshA (DM76_794); glutamate---cysteine ligase / carboxylate-amine ligase: ybdK (DM76_929).
(2) gamma-L-Glutamyl-L-cysteine <=> Glutathione. ATP + gamma-L-Glutamyl-L-cysteine + Glycine <=> ADP + Orthophosphate + Glutathione (R00497, EC 6.3.2.3). Catalysed by glutathione synthase: gshB (DM76_795).

[Reaction sequence 68]
(1) Anthranilate <=> Catechol. Anthranilate + Oxygen + NADH + H+ <=> Catechol + Ammonia + CO2 + NAD+ (R00823, EC 1.14.12.1). Catalysed by anthranilate 1,2-dioxygenase large subunit: DM76_4211; anthranilate 1,2-dioxygenase small subunit: DM76_4210; anthranilate 1,2-dioxygenase ferredoxin component: ndoA (DM76_4209); anthranilate 1,2-dioxygenase ferredoxin reductase component: DM76_4208. Alternatively: Anthranilate + Oxygen + NADPH + H+ <=> Catechol + Ammonia + CO2 + NADP+ (R00825, EC 1.14.12.1). Catalysed by anthranilate 1,2-dioxygenase large subunit: DM76_4211; anthranilate 1,2-dioxygenase small subunit: DM76_4210; anthranilate 1,2-dioxygenase ferredoxin component: ndoA; anthranilate 1,2-dioxygenase ferredoxin reductase component: DM76_4208.

[Reaction sequence 69]
(1) Acetyl-CoA <=> Acetyl phosphate. Acetyl-CoA + Orthophosphate <=> CoA + Acetyl phosphate (R00230, EC 2.3.1.8). Catalysed by phosphate acetyltransferase: DM76_4285.
(2) Acetyl phosphate <=> Acetate. ATP + Acetate <=> ADP + Acetyl phosphate (R00315, EC 2.7.2.1). Catalysed by acetate kinase: ackA (DM76_4286).

[Reaction sequence 70]
(1) L-Proline <=> (S)-1-Pyrroline-5-carboxylate. L-Proline + Quinone <=> (S)-1-Pyrroline-5-carboxylate + Hydroquinone (R01253, EC 1.5.5.2). Catalysed by RHH-type transcriptional regulator, proline utilization regulon repressor / proline dehydrogenase / delta 1-pyrroline-5-carboxylate dehydrogenase: DM76_974.
(2) (S)-1-Pyrroline-5-carboxylate <=> L-Glutamate 5-semialdehyde. L-Glutamate 5-semialdehyde <=> (S)-1-Pyrroline-5-carboxylate + H2O (R03314). Non-enzymatic.
(3) L-Glutamate 5-semialdehyde <=> L-Glutamate. L-Glutamate 5-semialdehyde + NADP+ + H2O <=> L-Glutamate + NADPH + H+ (R13148, EC 1.2.1.88). Catalysed by RHH-type transcriptional regulator, proline utilization regulon repressor / proline dehydrogenase / delta 1-pyrroline-5-carboxylate dehydrogenase: DM76_974.

[Reaction sequence 71 (genes listed for only part of it)]
(1) Uroporphyrinogen III <=> Precorrin 2. 2 S-Adenosyl-L-methionine + Uroporphyrinogen III <=> 2 S-Adenosyl-L-homocysteine + Precorrin 2 (R03194, EC 2.1.1.107). Catalysed by uroporphyrin-III C-methyltransferase: cobA (DM76_2005), cobA (DM76_3526); uroporphyrinogen III methyltransferase / synthase: DM76_2151.
(2) Precorrin 2 <=> Sirohydrochlorin. Reaction R03947. No gene is listed for this step.
(3) Sirohydrochlorin <=> Cobalt-sirohydrochlorin. Sirohydrochlorin + Cobalt ion <=> Cobalt-sirohydrochlorin + 2 H+ (R05807, EC 4.99.1.3). Catalysed by sirohydrochlorin cobaltochelatase: DM76_2006.
(4) Cobalt-sirohydrochlorin <=> Cobalt-factor III. Cobalt-sirohydrochlorin + S-Adenosyl-L-methionine <=> Cobalt-factor III + S-Adenosyl-L-homocysteine (R05808, EC 2.1.1.151). Catalysed by precorrin-2/cobalt-factor-2 C20-methyltransferase: cobI (DM76_2977).
(5) Cobalt-factor III <=> Cobalt-precorrin 4. S-Adenosyl-L-methionine + Cobalt-factor III + Reduced acceptor <=> S-Adenosyl-L-homocysteine + Cobalt-precorrin 4 + Acceptor (R11580, EC 2.1.1.272). Catalysed by cobalt-precorrin 5A hydrolase / cobalt-factor III methyltransferase / precorrin-3B C17-methyltransferase: cobJ (DM76_2976).
(6) Cobalt-precorrin 4 <=> Cobalt-precorrin 5A. Cobalt-precorrin 4 + S-Adenosyl-L-methionine <=> Cobalt-precorrin 5A + S-Adenosyl-L-homocysteine (R05810, EC 2.1.1.271). Catalysed by precorrin-4/cobalt-precorrin-4 C11-methyltransferase: cobM (DM76_2983).
(7) Cobalt-precorrin 5A <=> Cobalt-precorrin 5B. Cobalt-precorrin 5A + H2O <=> Cobalt-precorrin 5B + Acetaldehyde (R07772, EC 3.7.1.12). Catalysed by cobalt-precorrin 5A hydrolase: DM76_2967; cobalt-precorrin 5A hydrolase / cobalt-factor III methyltransferase / precorrin-3B C17-methyltransferase: cobJ.
(8) Cobalt-precorrin 5B <=> Cobalt-precorrin 6. Cobalt-precorrin 5B + S-Adenosyl-L-methionine <=> Cobalt-precorrin 6 + S-Adenosyl-L-homocysteine (R07773, EC 2.1.1.195). Catalysed by cobalt-precorrin-5B (C1)-methyltransferase: cbiD (DM76_2981).
(9) Cobalt-precorrin 6 <=> Cobalt-dihydro-precorrin 6. Cobalt-precorrin 6 + NADH + H+ <=> Cobalt-dihydro-precorrin 6 + NAD+ (R05812, EC 1.3.1.106). Catalysed by precorrin-6A/cobalt-precorrin-6A reductase: DM76_2982.
(10) Cobalt-dihydro-precorrin 6 <=> Cobalt-precorrin 7. Cobalt-dihydro-precorrin 6 + S-Adenosyl-L-methionine <=> Cobalt-precorrin 7 + S-Adenosyl-L-homocysteine + CO2 (R07774, EC 2.1.1.196). Catalysed by precorrin-6B C5,15-methyltransferase / cobalt-precorrin-6B C5,C15-methyltransferase: cbiT (DM76_2980).
(11) Cobalt-precorrin 7 <=> Cobalt-precorrin 8. Cobalt-precorrin 7 + S-Adenosyl-L-methionine <=> Cobalt-precorrin 8 + S-Adenosyl-L-homocysteine (R07775, EC 2.1.1.289). Catalysed by precorrin-6B C5,15-methyltransferase / cobalt-precorrin-6B C5,C15-methyltransferase: cbiT.
(12) Cobalt-precorrin 8 <=> Cobyrinate (R05814, EC 5.4.99.60). Catalysed by precorrin-8X/cobalt-precorrin-8 methylmutase: DM76_2978.
(13) Cobyrinate <=> Cob(II)yrinate a,c diamide. Cobyrinate + 2 L-Glutamine + 2 ATP + 2 H2O <=> Cob(II)yrinate a,c diamide + 2 L-Glutamate + 2 ADP + 2 Orthophosphate (R05815, EC 6.3.5.11). Catalysed by cobyrinic acid a,c-diamide synthase: DM76_2965.

[Reaction sequence 72 (genes listed for only part of it)]
(1) beta-D-Glucose 6-phosphate <=> D-Glucono-1,5-lactone 6-phosphate. Reaction R02736 (zwf), as in step 1 of reaction sequence 43. Alternatively: beta-D-Glucose 6-phosphate + NAD+ <=> D-Glucono-1,5-lactone 6-phosphate + NADH + H+ (R10907, EC 1.1.1.363). Catalysed by glucose-6-phosphate 1-dehydrogenase: zwf.
(2) D-Glucono-1,5-lactone 6-phosphate <=> 6-Phospho-D-gluconate. Reaction R02035 (DM76_2311, DM76_2501), as in step 2 of reaction sequence 43.
(3) 6-Phospho-D-gluconate <=> D-Ribulose 5-phosphate. Reaction R01528 or R10221. No gene is listed for this step.
(4) D-Ribulose 5-phosphate <=> D-Xylulose 5-phosphate. Reaction R01529 (rpe), as in step 4 of reaction sequence 35.
(5) From the product of step 3: D-Ribulose 5-phosphate <=> D-Ribose 5-phosphate. Reaction R01056 (rpiA, rpiB), as in step 5 of reaction sequence 35.
(6) D-Ribose 5-phosphate + D-Xylulose 5-phosphate <=> Sedoheptulose 7-phosphate + D-Glyceraldehyde 3-phosphate. Reaction R01641 (DM76_251, DM76_252, tkt), as in step 3 of reaction sequence 35.
(7) Sedoheptulose 7-phosphate + D-Glyceraldehyde 3-phosphate <=> D-Erythrose 4-phosphate + D-Fructose 6-phosphate. Reaction R08575 (DM76_2487), as in step 2 of reaction sequence 35.
(8) D-Erythrose 4-phosphate + D-Xylulose 5-phosphate <=> D-Fructose 6-phosphate + D-Glyceraldehyde 3-phosphate. Reaction R01067 (DM76_251, DM76_252, tkt), as in step 1 of reaction sequence 35.
(9) D-Fructose 6-phosphate <=> alpha-D-Glucose 6-phosphate. Reaction R13199 (DM76_65), as in step 2 of reaction sequence 8.
(10) alpha-D-Glucose 6-phosphate <=> beta-D-Glucose 6-phosphate (R02739, EC 5.3.1.9). Catalysed by glucose-6-phosphate isomerase: DM76_65.

[Reaction sequence 73 (genes listed for only part of it)]
(1) Uroporphyrinogen III <=> Precorrin 2. Reaction R03194 (cobA, DM76_2151), as in step 1 of reaction sequence 71.
(2) Precorrin 2 <=> Precorrin 3A. S-Adenosyl-L-methionine + Precorrin 2 <=> S-Adenosyl-L-homocysteine + Precorrin 3A + H+ (R03948, EC 2.1.1.130). Catalysed by precorrin-2/cobalt-factor-2 C20-methyltransferase: cobI.
(3) Precorrin 3A <=> Precorrin 3B. Precorrin 3A + Oxygen + NADH + H+ <=> Precorrin 3B + NAD+ + H2O (R05217, EC 1.14.13.83). Catalysed by precorrin-3B synthase: cobG (DM76_2979).
(4) Precorrin 3B <=> Precorrin 4. S-Adenosyl-L-methionine + Precorrin 3B <=> S-Adenosyl-L-homocysteine + Precorrin 4 (R05180, EC 2.1.1.131). Catalysed by cobalt-precorrin 5A hydrolase / cobalt-factor III methyltransferase / precorrin-3B C17-methyltransferase: cobJ.
(5) Precorrin 4 <=> Precorrin 5. S-Adenosyl-L-methionine + Precorrin 4 <=> S-Adenosyl-L-homocysteine + Precorrin 5 (R05181, EC 2.1.1.133). Catalysed by precorrin-4/cobalt-precorrin-4 C11-methyltransferase: cobM.
(6) Precorrin 5 <=> Precorrin 6X. Reaction R05219. No gene is listed for this step.
(7) Precorrin 6X <=> Precorrin 6Y. Precorrin 6Y + NADP+ <=> Precorrin 6X + NADPH + H+ (R05150, EC 1.3.1.54). Catalysed by precorrin-6A/cobalt-precorrin-6A reductase: DM76_2982.
(8) Precorrin 6Y <=> Precorrin 8X. 2 S-Adenosyl-L-methionine + Precorrin 6Y <=> 2 S-Adenosyl-L-homocysteine + Precorrin 8X + CO2 (R05149, EC 2.1.1.132). Catalysed by precorrin-6B C5,15-methyltransferase / cobalt-precorrin-6B C5,C15-methyltransferase: cbiT.
(9) Precorrin 8X <=> Hydrogenobyrinate (R05177, EC 5.4.99.61). Catalysed by precorrin-8X/cobalt-precorrin-8 methylmutase: DM76_2978.
(10) Hydrogenobyrinate <=> Hydrogenobyrinate a,c diamide. Hydrogenobyrinate + 2 L-Glutamine + 2 ATP + 2 H2O <=> Hydrogenobyrinate a,c diamide + 2 Orthophosphate + 2 L-Glutamate + 2 ADP (R05224, EC 6.3.5.9). Catalysed by cobyrinic acid a,c-diamide synthase: DM76_2965.
(11) Hydrogenobyrinate a,c diamide <=> Cob(II)yrinate a,c diamide. Hydrogenobyrinate a,c diamide + Cobalt ion + ATP + H2O <=> Cob(II)yrinate a,c diamide + Orthophosphate + ADP + H+ (R05227, EC 6.6.1.2). Catalysed by cobaltochelatase CobN: cobN (DM76_2970).

[Reaction sequence 74 (genes listed for only part of it)]
(1) UDP-N-acetyl-alpha-D-glucosamine <=> UDP-3-O-(3-hydroxytetradecanoyl)-N-acetylglucosamine. (3R)-3-Hydroxytetradecanoyl-[acyl-carrier protein] + UDP-N-acetyl-alpha-D-glucosamine <=> Acyl-carrier protein + UDP-3-O-(3-hydroxytetradecanoyl)-N-acetylglucosamine (R04567, EC 2.3.1.129). Catalysed by UDP-N-acetylglucosamine acyltransferase: lpxA (DM76_173).
(2) UDP-3-O-(3-hydroxytetradecanoyl)-N-acetylglucosamine <=> UDP-3-O-(3-hydroxytetradecanoyl)-D-glucosamine. UDP-3-O-(3-hydroxytetradecanoyl)-N-acetylglucosamine + H2O <=> UDP-3-O-(3-hydroxytetradecanoyl)-D-glucosamine + Acetate (R04587, EC 3.5.1.108). Catalysed by UDP-3-O-[3-hydroxymyristoyl] N-acetylglucosamine deacetylase: DM76_1474, lpxC (DM76_718).
(3) UDP-3-O-(3-hydroxytetradecanoyl)-D-glucosamine <=> UDP-2,3-bis(3-hydroxytetradecanoyl)glucosamine. UDP-3-O-(3-hydroxytetradecanoyl)-D-glucosamine + (3R)-3-Hydroxytetradecanoyl-[acyl-carrier protein] <=> UDP-2,3-bis(3-hydroxytetradecanoyl)glucosamine + Acyl-carrier protein (R04550, EC 2.3.1.191). Catalysed by UDP-3-O-[3-hydroxymyristoyl] glucosamine N-acyltransferase: lpxD (DM76_175).
(4) UDP-2,3-bis(3-hydroxytetradecanoyl)glucosamine <=> Lipid X. UDP-2,3-bis(3-hydroxytetradecanoyl)glucosamine + H2O <=> UMP + Lipid X (R04549, EC 3.6.1.54). Catalysed by UDP-2,3-diacylglucosamine hydrolase: lpxH (DM76_282).
(5) UDP-2,3-bis(3-hydroxytetradecanoyl)glucosamine + Lipid X <=> Lipid A disaccharide. UDP-2,3-bis(3-hydroxytetradecanoyl)glucosamine + Lipid X <=> UDP + Lipid A disaccharide (R04606, EC 2.4.1.182). Catalysed by lipid-A-disaccharide synthase: lpxB (DM76_172).
(6) Lipid A disaccharide <=> 2,3,2'3'-Tetrakis(3-hydroxytetradecanoyl)-D-glucosaminyl-1,6-beta-D-glucosamine 1,4'-bisphosphate. ATP + Lipid A disaccharide <=> ADP + 2,3,2'3'-Tetrakis(3-hydroxytetradecanoyl)-D-glucosaminyl-1,6-beta-D-glucosamine 1,4'-bisphosphate (R04657, EC 2.7.1.130). Catalysed by tetraacyldisaccharide 4'-kinase: lpxK (DM76_368).
(7) 2,3,2'3'-Tetrakis(3-hydroxytetradecanoyl)-D-glucosaminyl-1,6-beta-D-glucosamine 1,4'-bisphosphate <=> 3-Deoxy-D-manno-octulosonyl-lipid IV(A). 2,3,2'3'-Tetrakis(3-hydroxytetradecanoyl)-D-glucosaminyl-1,6-beta-D-glucosamine 1,4'-bisphosphate + CMP-3-deoxy-D-manno-octulosonate <=> 3-Deoxy-D-manno-octulosonyl-lipid IV(A) + CMP (R04658, EC 2.4.99.12). Catalysed by 3-deoxy-D-manno-octulosonic-acid transferase: DM76_2260.
(8) 3-Deoxy-D-manno-octulosonyl-lipid IV(A) <=> KDO2-lipid IVA. 3-Deoxy-D-manno-octulosonyl-lipid IV(A) + CMP-3-deoxy-D-manno-octulosonate <=> KDO2-lipid IVA + CMP (R05074, EC 2.4.99.13). Catalysed by 3-deoxy-D-manno-octulosonic-acid transferase: DM76_2260.
(9) KDO2-lipid IVA <=> Lauroyl-KDO2-lipid IV(A). Dodecanoyl-[acyl-carrier protein] + KDO2-lipid IVA <=> Lauroyl-KDO2-lipid IV(A) + Acyl-carrier protein (R05146, EC 2.3.1.241). Catalysed by Kdo2-lipid IVA lauroyltransferase/acyltransferase: DM76_444.
(10) Lauroyl-KDO2-lipid IV(A) <=> KDO2-lipid A. Reaction R05075. No gene is listed for this step.

[Reaction sequence 75 (genes listed for only part of it)]
(1) L-Aspartate <=> 4-Phospho-L-aspartate. Reaction R00480 (DM76_274), as in step 1 of reaction sequence 9.
(2) 4-Phospho-L-aspartate <=> L-Aspartate 4-semialdehyde. Reaction R02291 (asd), as in step 2 of reaction sequence 9.
(3) L-Aspartate 4-semialdehyde <=> L-Homoserine. Reaction R01773 (DM76_2), as in step 3 of reaction sequence 26. Alternatively: Reaction R01775 (DM76_2), as in step 3 of reaction sequence 26.
(4) L-Homoserine <=> O-Succinyl-L-homoserine. Succinyl-CoA + L-Homoserine <=> CoA + O-Succinyl-L-homoserine (R01777, EC 2.3.1.46). Catalysed by homoserine O-acetyltransferase/O-succinyltransferase: metX (DM76_429).
(5) O-Succinyl-L-homoserine <=> L-Cystathionine. Reaction R03260. No gene is listed for this step.
(6) From the product of step 3: L-Homoserine <=> O-Phospho-L-homoserine. Reaction R01771 (thrB), as in step 4 of reaction sequence 26.
(7) O-Phospho-L-homoserine <=> L-Cystathionine. Reaction R13363. No gene is listed for this step.
(8) L-Cystathionine <=> L-Homocysteine. L-Cystathionine + H2O <=> L-Homocysteine + Ammonia + Pyruvate (R01286, EC 4.4.1.13). Catalysed by cysteine-S-conjugate beta-lyase: metC (DM76_3146).
(9) L-Homocysteine <=> L-Methionine. 5-Methyltetrahydrofolate + L-Homocysteine <=> Tetrahydrofolate + L-Methionine (R00946, EC 2.1.1.13). Catalysed by 5-methyltetrahydrofolate--homocysteine methyltransferase: metH (DM76_738), DM76_739. Alternatively: 5-Methyltetrahydropteroyltri-L-glutamate + L-Homocysteine <=> Tetrahydropteroyltri-L-glutamate + L-Methionine (R04405, EC 2.1.1.14). Catalysed by 5-methyltetrahydropteroyltriglutamate--homocysteine methyltransferase: metE (DM76_1775).

[Reaction sequence 76 (genes listed for only part of it)]
(1) Acetyl-CoA <=> Pyruvate. Reaction R01196 or R10866. No gene is listed for this step.
(2) Pyruvate <=> Phosphoenolpyruvate. ATP + Pyruvate + H2O <=> AMP + Phosphoenolpyruvate + Orthophosphate (R00199, EC 2.7.9.2). Catalysed by pyruvate, water dikinase: ppsA (DM76_164).
(3) Phosphoenolpyruvate <=> Oxaloacetate. Orthophosphate + Oxaloacetate <=> H2O + Phosphoenolpyruvate + CO2 (R00345, EC 4.1.1.31). Catalysed by phosphoenolpyruvate carboxylase: DM76_2149.
(4) Oxaloacetate <=> (S)-Malate. Reaction R00342 (mdh), as in step 10 of reaction sequence 4.
(5) (S)-Malate <=> Fumarate. Reaction R01082 (DM76_4681, fumC), as in step 9 of reaction sequence 4.
(6) Fumarate <=> Succinate. Reaction R02164 (sdhA, DM76_4019, DM76_4495, sdhC, sdhD), as in step 8 of reaction sequence 4.
(7) Succinate <=> Succinyl-CoA. Reaction R00405 (sucD, sucC), as in step 7 of reaction sequence 4.
(8) Succinyl-CoA <=> 2-Oxoglutarate. Reaction R01197. No gene is listed for this step.
(9) 2-Oxoglutarate <=> Isocitrate. Reaction R00267 (icd), as in step 3 of reaction sequence 4.
(10) Isocitrate <=> cis-Aconitate. Reaction R01900 (acnA), as in step 2 of reaction sequence 4.
(11) cis-Aconitate <=> Citrate. Reaction R01325 (acnA), as in step 2 of reaction sequence 4.
(12) Citrate <=> (3S)-Citryl-CoA. Reaction R01322. No gene is listed for this step.
(13) (3S)-Citryl-CoA <=> Oxaloacetate + Acetyl-CoA. Reaction R00354. No gene is listed for this step.

[Reaction sequence 77 (genes listed for only part of it)]
(1) Malonyl-[acyl-carrier protein] <=> Malonyl-[acp] methyl ester. S-Adenosyl-L-methionine + Malonyl-[acyl-carrier protein] <=> S-Adenosyl-L-homocysteine + Malonyl-[acp] methyl ester (R09543, EC 2.1.1.197). Catalysed by malonyl-CoA O-methyltransferase: DM76_809.
(2) Malonyl-[acp] methyl ester <=> 3-Ketoglutaryl-[acp] methyl ester. Malonyl-[acp] methyl ester + Malonyl-[acyl-carrier protein] <=> 3-Ketoglutaryl-[acp] methyl ester + CO2 + Acyl-carrier protein (R10115, EC 2.3.1.179). Catalysed by 3-oxoacyl-[acyl-carrier-protein] synthase II: fabF, DM76_3259.
(3) 3-Ketoglutaryl-[acp] methyl ester <=> 3-Hydroxyglutaryl-[acp] methyl ester. 3-Ketoglutaryl-[acp] methyl ester + NADPH + H+ <=> 3-Hydroxyglutaryl-[acp] methyl ester + NADP+ (R10116, EC 1.1.1.100). Catalysed by 3-oxoacyl-[acyl-carrier protein] reductase: fabG, DM76_2154, DM76_2541, DM76_3514, DM76_4856.
(4) 3-Hydroxyglutaryl-[acp] methyl ester <=> Enoylglutaryl-[acp] methyl ester. 3-Hydroxyglutaryl-[acp] methyl ester <=> Enoylglutaryl-[acp] methyl ester + H2O (R10117, EC 4.2.1.59). Catalysed by 3-hydroxyacyl-[acyl-carrier-protein] dehydratase: fabZ.
(5) Enoylglutaryl-[acp] methyl ester <=> Glutaryl-[acp] methyl ester. Enoylglutaryl-[acp] methyl ester + NADPH + H+ <=> Glutaryl-[acp] methyl ester + NADP+ (R10118, EC 1.3.1.10). Catalysed by enoyl-[acyl-carrier protein] reductase I: fabI, DM76_3382.
(6) Glutaryl-[acp] methyl ester <=> 3-Ketopimeloyl-[acp] methyl ester. Glutaryl-[acp] methyl ester + Malonyl-[acyl-carrier protein] <=> 3-Ketopimeloyl-[acp] methyl ester + CO2 + Acyl-carrier protein (R10119, EC 2.3.1.179). Catalysed by 3-oxoacyl-[acyl-carrier-protein] synthase II: fabF, DM76_3259.
(7) 3-Ketopimeloyl-[acp] methyl ester <=> 3-Hydroxypimeloyl-[acp] methyl ester. 3-Ketopimeloyl-[acp] methyl ester + NADPH + H+ <=> 3-Hydroxypimeloyl-[acp] methyl ester + NADP+ (R10120, EC 1.1.1.100). Catalysed by 3-oxoacyl-[acyl-carrier protein] reductase: fabG, DM76_2154, DM76_2541, DM76_3514, DM76_4856.
(8) 3-Hydroxypimeloyl-[acp] methyl ester <=> Enoylpimeloyl-[acp] methyl ester. 3-Hydroxypimeloyl-[acp] methyl ester <=> Enoylpimeloyl-[acp] methyl ester + H2O (R10121, EC 4.2.1.59). Catalysed by 3-hydroxyacyl-[acyl-carrier-protein] dehydratase: fabZ.
(9) Enoylpimeloyl-[acp] methyl ester <=> Pimeloyl-[acyl-carrier protein] methyl ester. Enoylpimeloyl-[acp] methyl ester + NADPH + H+ <=> Pimeloyl-[acyl-carrier protein] methyl ester + NADP+ (R10122, EC 1.3.1.10). Catalysed by enoyl-[acyl-carrier protein] reductase I: fabI, DM76_3382.
(10) Pimeloyl-[acyl-carrier protein] methyl ester <=> Pimeloyl-[acyl-carrier protein]. Reaction R09725. No gene is listed for this step.

[Reaction sequence 78]
(1) GTP <=> 2,5-Diamino-6-(5-phospho-D-ribosylamino)pyrimidin-4(3H)-one. GTP + 4 H2O <=> Formate + 2,5-Diamino-6-(5-phospho-D-ribosylamino)pyrimidin-4(3H)-one + 2 Orthophosphate (R00425, EC 3.5.4.25). Catalysed by GTP cyclohydrolase II: DM76_3563, ribA (DM76_4874); 3,4-dihydroxy 2-butanone 4-phosphate synthase / GTP cyclohydrolase II: ribB (DM76_2298).

The pathway described above: Metabolic pathways - Burkholderia mallei BMQ
KEGG pathway bmaq01100
